One subsystem of DL (cumbof/muODE), a genome-scale metabolic model of an organism or community that the file does not name: 14 reactions and 10 genes.

- ATP + Glucose-1-phosphate <=> PPi + ADPglucose in the cytosol. ATP:alpha-D-glucose-1-phosphate adenylyltransferase (EC 2.7.7.27), encoded by CP102280_1_1012 or CP102280_1_57 or CP102280_1_58. KEGG R00948; MetaNetX MNXR100243.
- ADPglucose + glycogen(n-1) => ADP + Glycogen in the cytosol. glycogen synthase (ADPGlc) (EC 2.4.1.21), encoded by CP102280_1_1459.
- Amylose <=> Glycogen in the cytosol. 1,4-alpha-glucan branching enzyme (EC 2.4.1.18), encoded by CP102280_1_1704 or CP102280_1_2571.
- Glucose-1-phosphate <=> D-glucose-6-phosphate in the cytosol. alpha-D-Glucose 1-phosphate 1,6-phosphomutase (EC 5.4.2.2), encoded by CP102280_1_2021. KEGG R08639; MetaNetX MNXR102548.
- D-glucose-6-phosphate <=> D-fructose-6-phosphate in the cytosol. D-glucose-6-phosphate aldose-ketose-isomerase (EC 5.3.1.9), encoded by CP102280_1_2440. KEGG R00771; MetaNetX MNXR106678.
- beta-D-Glucose 6-phosphate <=> D-fructose-6-phosphate in the cytosol. beta-D-Glucose 6-phosphate ketol-isomerase (EC 5.3.1.9), encoded by CP102280_1_2440.
- D-glucose-6-phosphate <=> beta-D-Glucose 6-phosphate in the cytosol. alpha-D-Glucose 6-phosphate ketol-isomerase (EC 5.3.1.9), encoded by CP102280_1_2440.
- Glucose-1-phosphate <=> beta-D-Glucose 6-phosphate in the cytosol. alpha-D-glucose 1,6-phosphomutase (EC 5.4.2.2), encoded by CP102280_1_2021.
- Ribose 1-phosphate <=> ribose-5-phosphate in the cytosol. D-Ribose 1,5-phosphomutase (EC 5.4.2.7), encoded by CP102280_1_2021 or CP102280_1_2062 or CP102280_1_399. MetaNetX MNXR106810.
- alpha-D-Hexose 1-phosphate <=> alpha-D-Hexose 6-phosphate in the cytosol. alpha-D-Hexose 1-phosphate 1,6-phosphomutase (EC 5.4.2.2), encoded by CP102280_1_2021. KEGG R03319; MetaNetX MNXR108091.
- branching glycogen => Glycogen in the cytosol. 1,4-alpha-glucan branching enzyme (glycogen -> bglycogen) (EC 2.4.1.18), encoded by CP102280_1_1704 or CP102280_1_2571.
- Ribose 1-phosphate <=> alpha-D-Ribose 5-phosphate in the cytosol. D-Ribose 1,5-phosphomutase (EC 5.4.2.7), encoded by CP102280_1_2021 or CP102280_1_2062 or CP102280_1_399.
- 6-O-phosphonato-alpha-D-glucopyranose <=> 6-O-phosphonato-beta-D-fructofuranose in the cytosol. alpha-D-Glucose 6-phosphate ketol-isomerase (EC 5.3.1.9), encoded by CP102280_1_2440.
- H2O + 4 ATP + 4 Glucose-1-phosphate => 4 PPi + 4 ADP + glycogen(n-1) in the cytosol. rxn90051_c0 (EC 2.4.1.21), encoded by CP102280_1_1459.

Genes: CP102280_1_2440, CP102280_1_1012, CP102280_1_57, CP102280_1_58, CP102280_1_2021, CP102280_1_2062, CP102280_1_399, CP102280_1_1704, CP102280_1_2571, CP102280_1_1459

Subsystem: starch biosynthesis